# Phosphatidylcholine Biosynthesis PC(18:3(6Z,9Z,12Z)/22:0) (SMP0014496, PW015367)

Organism: Homo sapiens
Category: Metabolite Pathway / Metabolic

## Reactions
1. Ethanolamine + Adenosine triphosphate => Adenosine diphosphate + Hydrogen Ion + O-Phosphoethanolamine; catalyst: Choline kinase alpha (CHKA); EC 2.7.1.82
2. Cytidine triphosphate + O-Phosphoethanolamine => CDP-Ethanolamine + Pyrophosphate; catalyst: Ethanolamine-phosphate cytidylyltransferase (PCYT2); EC 2.7.7.14
3. CDP-Ethanolamine + DG(18:3(6Z,9Z,12Z)/22:0/0:0) => Cytidine monophosphate + PE(18:3(6Z,9Z,12Z)/22:0); catalyst: Choline/ethanolaminephosphotransferase 1 (CEPT1)
4. PE(18:3(6Z,9Z,12Z)/22:0) + S-Adenosylmethionine => S-Adenosylhomocysteine + PE-NMe(18:3(6Z,9Z,12Z)/22:0); catalyst: Phosphatidylethanolamine N-methyltransferase (PEMT)
5. PE-NMe(18:3(6Z,9Z,12Z)/22:0) + S-Adenosylmethionine => PE-NMe2(18:3(6Z,9Z,12Z)/22:0) + S-Adenosylhomocysteine; catalyst: Phosphatidylethanolamine N-methyltransferase (PEMT); EC 2.1.1.71
6. PE-NMe2(18:3(6Z,9Z,12Z)/22:0) + S-Adenosylmethionine => S-Adenosylhomocysteine + PC(18:3(6Z,9Z,12Z)/22:0); catalyst: Phosphatidylethanolamine N-methyltransferase (PEMT); EC 2.1.1.71
7. Choline + Adenosine triphosphate => Adenosine diphosphate + Phosphorylcholine; catalyst: Choline kinase alpha (CHKA)
8. Cytidine triphosphate + Phosphorylcholine => CDP-Choline + Pyrophosphate; catalyst: Choline-phosphate cytidylyltransferase A (PCYT1A); EC 2.7.7.15
9. DG(18:3(6Z,9Z,12Z)/22:0/0:0) + CDP-Choline => Cytidine monophosphate + PC(18:3(6Z,9Z,12Z)/22:0) + Hydrogen Ion; catalyst: Choline/ethanolaminephosphotransferase 1 (CEPT1)
10. PS(18:3(6Z,9Z,12Z)/22:0) => Carbon dioxide + PE(18:3(6Z,9Z,12Z)/22:0); catalyst: Phosphatidylserine decarboxylase proenzyme (PISD)

## Proteins
Phosphatidylethanolamine N-methyltransferase (PEMT, Q9UBM1); Phosphatidylserine decarboxylase proenzyme (PISD, Q9UG56); Ethanolamine-phosphate cytidylyltransferase (PCYT2, Q99447); Choline/ethanolaminephosphotransferase 1 (CEPT1, Q9Y6K0); Choline kinase alpha (CHKA, P35790); Choline-phosphate cytidylyltransferase A (PCYT1A, P49585)

## Metabolites
Adenosine diphosphate; Adenosine triphosphate; CDP-Choline; CDP-Ethanolamine; Carbon dioxide; Choline; Cytidine monophosphate; Cytidine triphosphate; DG(18:3(6Z,9Z,12Z)/22:0/0:0); Ethanolamine; Hydrogen Ion; O-Phosphoethanolamine; PC(18:3(6Z,9Z,12Z)/22:0); PE(18:3(6Z,9Z,12Z)/22:0); PE-NMe(18:3(6Z,9Z,12Z)/22:0); PE-NMe2(18:3(6Z,9Z,12Z)/22:0); PS(18:3(6Z,9Z,12Z)/22:0); Phosphorylcholine; Pyrophosphate; S-Adenosylhomocysteine; S-Adenosylmethionine

## Summary
Phosphatidylcholines (PC) are a class of phospholipids that incorporate a phosphocholine headgroup into a diacylglycerol backbone. They are the most abundant phospholipid in eukaryotic cell membranes and has both structural and signalling roles. In eukaryotes, there exist two phosphatidylcholine biosynthesis pathways: the Kennedy pathway and the methylation pathway. The Kennedy pathway begins with the direct phosphorylation of free choline into phosphocholine followed by conversion into CDP-choline and subsequently phosphatidylcholine. It is the major synthesis route in animals. The methylation pathway involves the 3 successive methylations of phosphatidylethanolamine to form phosphatidylcholine. The first reaction of the Kennedy pathway involves the cytosol-localized enzyme choline/ethanolamine kinase catalyzing the conversion of choline into phosphocholine. Second, choline-phosphate cytidylyltransferase, localized to the endoplasmic reticulum membrane, catalyzes the conversion of phosphocholine to CDP-choline. Last, choline/ethanolaminephosphotransferase catalyzes phosphatidylcholine biosynthesis from CDP-choline. It requires either magnesium or manganese ions as cofactors. A parallel Kennedy pathway forms phosphatidylethanolamine from ethanolamine - the only difference being a different enzyme, ethanolamine-phosphate cytidylyltransferase, catalyzing the second step. Phosphatidylethanolamine is also synthesized from phosphatidylserine in the mitochondrial membrane by phosphatidylserine decarboxylase. Phosphatidylethanolamine funnels into the methylation pathway in which phosphatidylethanolamine N-methyltransferase (PEMT) then catalyzes three sequential N-methylation steps to convert phosphatidylethanolamine to phosphatidylcholine. PEMT uses S-adenosyl-L-methionine as a methyl donor.

## References
PMID 19915674, PMID 22791820, PMID 10893425, PMID 24387990, PMID 24387991, PMID 7918629, PMID 9083101, PMID 14702039